[2Fe-2S] iron-sulfur cluster biosynthesis in an organism or community that the file does not name
Subsystem of bin_019 (David-Lee86/min-com-choc), a genome-scale metabolic model of an organism or community that the file does not name. It holds 10 reactions and 2 genes.

1. IscS
   L-cysteine + an [L-cysteine desulfurase] → L-alanine + an S-sulfanyl-[L-cysteine desulfurase]  (cytosol)
   Genes: (bin_019_contig15_801246_802745_-) or (bin_019_contig27_118861_120075_+)

2. RXN-14381
   an S-sulfanyl-[L-cysteine desulfurase] + a [disordered-form [Fe-S] cluster scaffold protein] → an S-sulfanyl-[cysteine desulfurase]-[disordered-form scaffold protein] complex  (cytosol)

3. RXN-14384
   an S-sulfanyl-[cysteine desulfurase]-[disordered-form scaffold protein] complex → a [cysteine desulfurase]-S-sulfanyl-[disordered-form scaffold protein] complex  (cytosol)

4. RXN-14385
   L-cysteine + a [cysteine desulfurase]-S-sulfanyl-[disordered-form scaffold protein] complex → L-alanine + an S-sulfanyl-[cysteine desulfurase]-S-sulfanyl-[disordered-form scaffold protein] complex  (cytosol)
   Genes: (bin_019_contig15_801246_802745_-) or (bin_019_contig27_118861_120075_+)

5. RXN-14386
   an S-sulfanyl-[cysteine desulfurase]-S-sulfanyl-[disordered-form scaffold protein] complex → a [cysteine desulfurase]-(S-sulfanyl)2-[disordered-form scaffold protein] complex  (cytosol)

6. RXN-14387
   a [cysteine desulfurase]-(S-sulfanyl)2-[disordered-form scaffold protein] complex + 2 Fe3+ → a [cysteine desulfurase]-[scaffold protein-(2Fe-2S)] complex  (cytosol)

7. RXN-14388
   a [cysteine desulfurase]-[scaffold protein-(2Fe-2S)] complex + an [Fe-S cluster biosynthesis co-chaperone] → a [co-chaperone]-[scaffold protein-(2Fe-2S)] complex + an [L-cysteine desulfurase]  (cytosol)

8. RXN-14389
   a [co-chaperone]-[scaffold protein-(2Fe-2S)] complex + an [Fe-S cluster biosynthesis chaperone]-ATP → a [chaperone-ATP]-[co-chaperone]-[scaffold protein-(2Fe-2S)] complex  (cytosol)

9. RXN-14390
   a [chaperone-ATP]-[co-chaperone]-[scaffold protein-(2Fe-2S)] complex + an apo-iron-sulfur protein → a [chaperone-ADP]-[disordered-form scaffold protein] complex + an [Fe-S cluster biosynthesis co-chaperone] + an [2Fe-2S] cluster protein + phosphate  (cytosol)

10. RXN-14391
   a [chaperone-ADP]-[disordered-form scaffold protein] complex + ATP → an [Fe-S cluster biosynthesis chaperone]-ATP + a [disordered-form [Fe-S] cluster scaffold protein] + ADP  (cytosol)